Pathway: Nicotinate and nicotinamide metabolism - Chlamydia trachomatis L2c
KEGG pathway cto00760
Organism: Chlamydia trachomatis L2c (Prokaryotes > Bacteria > Chlamydiota > Chlamydia)
Derived from the reference map by orthology, which does not show that the pathway is active here.
Class: Metabolism > Metabolism of cofactors and vitamins

## Reactions
* Nicotinate D-ribonucleotide => Nicotinate D-ribonucleoside. Nicotinate D-ribonucleotide + H2O <=> Nicotinate D-ribonucleoside + Orthophosphate (R03346, EC 3.1.3.5). Catalysed by 5'/3'-nucleotidase: surE (CTL2C_890).
* Nicotinamide D-ribonucleotide => Nicotinamide-beta-riboside. Nicotinamide D-ribonucleotide + H2O <=> Nicotinamide-beta-riboside + Orthophosphate (R02323, EC 3.1.3.5). Catalysed by 5'/3'-nucleotidase: surE.
